Pathway: Microbial metabolism in diverse environments - Priestia megaterium QM B1551 (part 2 of 2)
KEGG pathway bmq01120
Organism: Priestia megaterium QM B1551 (Prokaryotes > Bacteria > Bacilli > Priestia)
The steps and any description are KEGG's general ones. This genome's genes are matched to them by orthology.

Further reactions
- Phosphonoacetaldehyde <=> Acetaldehyde. Phosphonoacetaldehyde + H2O <=> Acetaldehyde + Orthophosphate (R00747, EC 3.11.1.1). Catalysed by phosphonoacetaldehyde hydrolase: phnX (BMQ_3213).
- Pyruvate <=> Acetyl-CoA. Pyruvate + CoA + NAD+ <=> Acetyl-CoA + CO2 + NADH + H+ (R00209, EC 1.2.1.104). Catalysed by pyruvate dehydrogenase E1 component subunit alpha: pdhA (BMQ_1346); pyruvate dehydrogenase E1 component subunit beta: pdhB (BMQ_1347); dihydrolipoyl dehydrogenase: pdhD (BMQ_1349), acoL (BMQ_1882), lpdV (BMQ_4440); pyruvate dehydrogenase E2 component (dihydrolipoyllysine-residue acetyltransferase): pdhC (BMQ_1348), acoC (BMQ_1881).
- Succinate semialdehyde <=> Succinate. Succinate semialdehyde + NAD+ + H2O <=> Succinate + NADH + H+ (R00713, EC 1.2.1.16). Catalysed by succinate-semialdehyde dehydrogenase / glutarate-semialdehyde dehydrogenase: BMQ_1453, BMQ_4076.
- Succinate semialdehyde <=> Succinate. Succinate semialdehyde + NADP+ + H2O <=> Succinate + NADPH + H+ (R00714, EC 1.2.1.16, 1.2.1.79). Catalysed by succinate-semialdehyde dehydrogenase / glutarate-semialdehyde dehydrogenase: BMQ_1453, BMQ_4076.
- (S)-3-Hydroxybutanoyl-CoA <=> Acetoacetyl-CoA. (S)-3-Hydroxybutanoyl-CoA + NADP+ <=> Acetoacetyl-CoA + NADPH + H+ (R01976, EC 1.1.1.157). Catalysed by 3-hydroxybutyryl-CoA dehydrogenase: BMQ_2357, mmgB.
- L-Glutamate <=> L-Glutamine. 2 L-Glutamate + NADP+ <=> L-Glutamine + 2-Oxoglutarate + NADPH + H+ (R00114, EC 1.4.1.13). Catalysed by glutamate synthase (NADPH) large chain: gltA; glutamate synthase (NADPH) small chain: gltB.
- L-Glutamate <=> 2-Oxoglutarate. L-Glutamate + NAD+ + H2O <=> 2-Oxoglutarate + Ammonia + NADH + H+ (R00243, EC 1.4.1.2). Catalysed by glutamate dehydrogenase: rocG (BMQ_2437), gudB (BMQ_4354).
- 2-Oxoglutarate <=> Succinyl-CoA. 2-Oxoglutarate + CoA + NAD+ <=> Succinyl-CoA + CO2 + NADH + H+ (R08549, EC 1.2.1.105). Catalysed by 2-oxoglutarate dehydrogenase E1 component: odhA (BMQ_2897); dihydrolipoyl dehydrogenase: pdhD, acoL, lpdV; 2-oxoglutarate dehydrogenase E2 component (dihydrolipoamide succinyltransferase): odhB (BMQ_2896).
- L-Glutamate <=> 4-Aminobutanoate. L-Glutamate <=> 4-Aminobutanoate + CO2 (R00261, EC 4.1.1.15). Catalysed by glutamate decarboxylase: BMQ_2467.
- 4-Aminobutanoate <=> Succinate semialdehyde. 4-Aminobutanoate + 2-Oxoglutarate <=> Succinate semialdehyde + L-Glutamate (R01648, EC 2.6.1.19). Catalysed by 4-aminobutyrate aminotransferase: BMQ_0944, BMQ_1073, BMQ_2373; 4-aminobutyrate aminotransferase / (S)-3-amino-2-methylpropionate transaminase / 5-aminovalerate transaminase: gabT.
- L-Glutamyl-tRNA(Glu) <=> (S)-4-Amino-5-oxopentanoate. L-Glutamyl-tRNA(Glu) + NADPH + H+ <=> (S)-4-Amino-5-oxopentanoate + tRNA(Glu) + NADP+ (R04109, EC 1.2.1.70). Catalysed by glutamyl-tRNA reductase: hemA (BMQ_4686).
- (S)-4-Amino-5-oxopentanoate <=> 5-Aminolevulinate. 5-Aminolevulinate <=> (S)-4-Amino-5-oxopentanoate (R02272, EC 5.4.3.8). Catalysed by glutamate-1-semialdehyde 2,1-aminomutase: gsaB (BMQ_0410), hemL (BMQ_4681).
- 5-Aminolevulinate <=> Porphobilinogen. 2 5-Aminolevulinate <=> Porphobilinogen + 2 H2O (R00036, EC 4.2.1.24). Catalysed by porphobilinogen synthase: hemB (BMQ_4682).
- Porphobilinogen <=> Hydroxymethylbilane. 4 Porphobilinogen + H2O <=> Hydroxymethylbilane + 4 Ammonia (R00084, EC 2.5.1.61). Catalysed by hydroxymethylbilane synthase: hemC (BMQ_4684).
- Hydroxymethylbilane <=> Uroporphyrinogen III. Hydroxymethylbilane <=> Uroporphyrinogen III + H2O (R03165, EC 4.2.1.75). Catalysed by uroporphyrinogen-III synthase: hemD (BMQ_2484), hemD (BMQ_4683).
- Uroporphyrinogen III <=> Precorrin 2. 2 S-Adenosyl-L-methionine + Uroporphyrinogen III <=> 2 S-Adenosyl-L-homocysteine + Precorrin 2 (R03194, EC 2.1.1.107). Catalysed by uroporphyrin-III C-methyltransferase: nasF (BMQ_1155), cysG (BMQ_2609), sirA (BMQ_4928).
- Isocitrate <=> Glyoxylate. Isocitrate <=> Succinate + Glyoxylate (R00479, EC 4.1.3.1). Catalysed by isocitrate/methylisocitrate lyase: aceA.
- 3-Phospho-D-glycerate <=> 3-Phosphonooxypyruvate. 3-Phospho-D-glycerate + NAD+ <=> 3-Phosphonooxypyruvate + NADH + H+ (R01513, EC 1.1.1.95). Catalysed by D-3-phosphoglycerate dehydrogenase / 2-oxoglutarate reductase: BMQ_2421, serA (BMQ_4365).
- D-Glyceraldehyde 3-phosphate <=> 3-Phospho-D-glycerate. D-Glyceraldehyde 3-phosphate + NADP+ + H2O <=> 3-Phospho-D-glycerate + NADPH + H+ (R01058, EC 1.2.1.9). Catalysed by glyceraldehyde-3-phosphate dehydrogenase (NADP+): gapN (BMQ_1851).
- Glycerone phosphate <=> Methylglyoxal. Glycerone phosphate <=> Methylglyoxal + Orthophosphate (R01016, EC 4.2.3.3). Catalysed by methylglyoxal synthase: mgsA (BMQ_1385).
- D-Ribose 5-phosphate <=> 5-Phospho-alpha-D-ribose 1-diphosphate. ATP + D-Ribose 5-phosphate <=> AMP + 5-Phospho-alpha-D-ribose 1-diphosphate (R01049, EC 2.7.6.1). Catalysed by ribose-phosphate pyrophosphokinase: prs (BMQ_0070).
- D-Lysine <=> 6-Amino-2-oxohexanoate. D-Lysine + 2-Oxo acid <=> 6-Amino-2-oxohexanoate + D-Amino acid (R02851, EC 2.6.1.21). Catalysed by D-alanine transaminase: dat (BMQ_4038).
- L-Serine <=> O-Acetyl-L-serine. L-Serine + Acetyl-CoA <=> O-Acetyl-L-serine + CoA (R00586, EC 2.3.1.30). Catalysed by serine O-acetyltransferase: cysE (BMQ_0114).
- Hydrogen sulfide + O-Acetyl-L-serine <=> Acetate + L-Cysteine. O-Acetyl-L-serine + Hydrogen sulfide <=> L-Cysteine + Acetate (R00897, EC 2.5.1.47). Catalysed by cysteine synthase: cysK (BMQ_0094), ytkP (BMQ_4840).
- L-Serine <=> 5,10-Methylenetetrahydromethanopterin. L-Serine + 5,6,7,8-Tetrahydromethanopterin <=> 5,10-Methylenetetrahydromethanopterin + Glycine + H2O (R09099, EC 2.1.2.1). Catalysed by glycine hydroxymethyltransferase: glyA.
- 2-Phospho-D-glycerate <=> 3-Phospho-D-glycerate (R01518, EC 5.4.2.11, 5.4.2.12). Catalysed by 2,3-bisphosphoglycerate-dependent phosphoglycerate mutase: BMQ_0554, BMQ_1923, BMQ_pBM70106; 2,3-bisphosphoglycerate-independent phosphoglycerate mutase: gpmI (BMQ_5047).
- alpha-D-Glucose 6-phosphate <=> beta-D-Fructose 6-phosphate (R02740, EC 5.3.1.9). Catalysed by glucose-6-phosphate isomerase: pgi.
- 3-Fumarylpyruvate <=> Fumarate + Pyruvate. 3-Fumarylpyruvate + H2O <=> Fumarate + Pyruvate (R01085, EC 3.7.1.20). Catalysed by fumarylpyruvate hydrolase: BMQ_0848.
- 4-Hydroxybenzoate <=> Phenol. 4-Hydroxybenzoate <=> Phenol + CO2 (R01238, EC 4.1.1.61). Catalysed by vanillate/4-hydroxybenzoate decarboxylase subunit C: ubiD (BMQ_2639); flavin prenyltransferase: BMQ_2640; vanillate/4-hydroxybenzoate decarboxylase subunit D: BMQ_2638.
- Formate <=> CO2. Formate + NAD+ <=> H+ + CO2 + NADH (R00519, EC 1.17.1.9). Catalysed by formate dehydrogenase major subunit: fdhA (BMQ_5038).
- 2,3-Dihydroxytoluene <=> 2-Hydroxy-6-keto-2,4-heptadienoate. 2,3-Dihydroxytoluene + Oxygen <=> 2-Hydroxy-6-keto-2,4-heptadienoate (R04089, EC 1.13.11.2). Catalysed by catechol 2,3-dioxygenase: BMQ_3977.
- S-(Hydroxymethyl)glutathione <=> S-Formylglutathione. S-(Hydroxymethyl)glutathione + NAD+ <=> S-Formylglutathione + NADH + H+ (R06983, EC 1.1.1.284). Catalysed by S-(hydroxymethyl)glutathione dehydrogenase / alcohol dehydrogenase: BMQ_0823, BMQ_1767.
- D-Gluconic acid <=> 6-Phospho-D-gluconate. ATP + D-Gluconic acid <=> ADP + 6-Phospho-D-gluconate (R01737, EC 2.7.1.12). Catalysed by gluconokinase: gntK (BMQ_0753).
- 2-Dehydro-3-deoxy-D-gluconate <=> (4S)-4,6-Dihydroxy-2,5-dioxohexanoate. 2-Dehydro-3-deoxy-D-gluconate + NAD+ <=> (4S)-4,6-Dihydroxy-2,5-dioxohexanoate + NADH + H+ (R01542, EC 1.1.1.127). Catalysed by 2-dehydro-3-deoxy-D-gluconate 5-dehydrogenase: kduD (BMQ_2818).
- L-Aspartate 4-semialdehyde <=> (2S,4S)-4-Hydroxy-2,3,4,5-tetrahydrodipicolinate. L-Aspartate 4-semialdehyde + Pyruvate <=> (2S,4S)-4-Hydroxy-2,3,4,5-tetrahydrodipicolinate + H2O (R10147, EC 4.3.3.7). Catalysed by 4-hydroxy-tetrahydrodipicolinate synthase: BMQ_3698, dapA (BMQ_4137).
- L-2,4-Diaminobutanoate <=> 1,3-Diaminopropane. L-2,4-Diaminobutanoate <=> 1,3-Diaminopropane + CO2 (R07650, EC 4.1.1.86). Catalysed by L-2,4-diaminobutyrate decarboxylase: BMQ_4068.
- 3-Hydroxypimeloyl-CoA <=> 3-Oxopimeloyl-CoA. 3-Hydroxypimeloyl-CoA + NAD+ <=> 3-Oxopimeloyl-CoA + NADH + H+ (R05305, EC 1.1.1.35). Catalysed by 3-hydroxyacyl-CoA dehydrogenase: fadN.
- 3-Oxopimeloyl-CoA <=> Glutaryl-CoA. 3-Oxopimeloyl-CoA + CoA <=> Glutaryl-CoA + Acetyl-CoA (R05586, EC 2.3.1.16). Catalysed by acetyl-CoA acyltransferase: fadA.
- 5-Hydroxyisourate <=> 5-Hydroxy-2-oxo-4-ureido-2,5-dihydro-1H-imidazole-5-carboxylate. 5-Hydroxyisourate + H2O <=> 5-Hydroxy-2-oxo-4-ureido-2,5-dihydro-1H-imidazole-5-carboxylate (R06601, EC 3.5.2.17). Catalysed by 5-hydroxyisourate hydrolase: pucM (BMQ_2518).
- (S)-Allantoin <=> Allantoate. (S)-Allantoin + H2O <=> Allantoate (R02425, EC 3.5.2.5). Catalysed by allantoinase: allB (BMQ_2054).
- Urea <=> HCO3- + Ammonia. Urea + 2 H2O <=> HCO3- + 2 Ammonia (R13420, EC 3.5.1.5). Catalysed by urease subunit alpha: ureC (BMQ_2960); urease subunit beta: ureB (BMQ_2961); urease subunit gamma: ureA (BMQ_2962).
- Ammonia <=> L-Glutamine. ATP + L-Glutamate + Ammonia <=> ADP + Orthophosphate + L-Glutamine (R00253, EC 6.3.1.2). Catalysed by glutamine synthetase: glnA (BMQ_4099).
- Allantoate <=> (S)-Ureidoglycine. Allantoate + H2O <=> (S)-Ureidoglycine + Ammonia + CO2 (R02423, EC 3.5.3.9). Catalysed by allantoate deiminase: BMQ_3007.
- Urate <=> 5-Hydroxyisourate. Urate + NADH + H+ + Oxygen <=> 5-Hydroxyisourate + NAD+ + H2O (R09514, EC 1.14.13.113). Catalysed by FAD-dependent urate hydroxylase: BMQ_1875.
- Acrylic acid <=> Acrylamide. Acrylic acid + Ammonia <=> Acrylamide + H2O (R05551, EC 3.5.1.4). Catalysed by amidase: gatA (BMQ_1036).
- 3'-Phosphoadenylyl sulfate <=> Adenylyl sulfate. 3'-Phosphoadenylyl sulfate + H2O <=> Adenylyl sulfate + Orthophosphate (R00508, EC 3.1.3.7). Catalysed by bifunctional oligoribonuclease and PAP phosphatase NrnA: nrnA (BMQ_4782).
- O-Succinyl-L-homoserine + Hydrogen sulfide <=> L-Homocysteine + Succinate (R01288, EC 2.5.1.48). Catalysed by cystathionine gamma-synthase: metB (BMQ_1415), BMQ_1886.
- Thiosulfate <=> Sulfite. Thiosulfate + Cyanide ion <=> Sulfite + Thiocyanate (R01931, EC 2.8.1.1). Catalysed by thiosulfate/3-mercaptopyruvate sulfurtransferase: BMQ_1973.
- Parapyruvate <=> Pyruvate. Parapyruvate <=> 2 Pyruvate (R00008, EC 4.1.3.17). Catalysed by 4-hydroxy-4-methyl-2-oxoglutarate aldolase: BMQ_2292.
- D-Glucose 1-phosphate <=> UDP-glucose. UTP + D-Glucose 1-phosphate <=> Diphosphate + UDP-glucose (R00289, EC 2.7.7.9). Catalysed by UTP--glucose-1-phosphate uridylyltransferase: galU (BMQ_1116), galU (BMQ_1131), galU (BMQ_1500), gtaB (BMQ_2117), galU (BMQ_5130).
- UDP-glucose <=> UDP-glucuronate. UDP-glucose + H2O + 2 NAD+ <=> UDP-glucuronate + 2 NADH + 2 H+ (R00286, EC 1.1.1.22). Catalysed by UDPglucose 6-dehydrogenase: tuaD (BMQ_1118).
- 4-Carboxy-4-hydroxy-2-oxoadipate <=> Pyruvate + Oxaloacetate. 4-Carboxy-4-hydroxy-2-oxoadipate <=> Oxaloacetate + Pyruvate (R00350, EC 4.1.3.17). Catalysed by 4-hydroxy-4-methyl-2-oxoglutarate aldolase: BMQ_2292.
- Ethanol <=> Acetaldehyde. Ethanol + NADP+ <=> Acetaldehyde + NADPH + H+ (R00746, EC 1.1.1.2). Catalysed by alcohol dehydrogenase (NADP+): BMQ_3479.
- Ethanol <=> Acetaldehyde. Ethanol + NAD+ <=> Acetaldehyde + NADH + H+ (R00754, EC 1.1.1.1). Catalysed by S-(hydroxymethyl)glutathione dehydrogenase / alcohol dehydrogenase: BMQ_0823, BMQ_1767.
- D-Fructose 1-phosphate <=> Glycerone phosphate. D-Fructose 1-phosphate <=> Glycerone phosphate + D-Glyceraldehyde (R02568, EC 4.1.2.13). Catalysed by fructose-bisphosphate aldolase, class II: fba.
- alpha-D-Glucose <=> beta-D-Glucose (R01602, EC 5.1.3.3). Catalysed by aldose 1-epimerase: mro (BMQ_1857).
- beta-D-Glucose <=> D-Glucono-1,5-lactone. beta-D-Glucose + NAD+ <=> D-Glucono-1,5-lactone + NADH + H+ (R01520, EC 1.1.1.47). Catalysed by glucose 1-dehydrogenase: gdh (BMQ_0838), BMQ_1051, BMQ_3371.
- beta-D-Glucose <=> D-Glucono-1,5-lactone. beta-D-Glucose + NADP+ <=> D-Glucono-1,5-lactone + NADPH + H+ (R01521, EC 1.1.1.47). Catalysed by glucose 1-dehydrogenase: gdh, BMQ_1051, BMQ_3371.
- beta-D-Glucose <=> beta-D-Glucose 6-phosphate. ATP + beta-D-Glucose <=> ADP + beta-D-Glucose 6-phosphate (R01600, EC 2.7.1.2). Catalysed by glucokinase: glk (BMQ_4501).
- alpha-D-Glucose <=> alpha-D-Glucose 6-phosphate. ATP + alpha-D-Glucose <=> ADP + alpha-D-Glucose 6-phosphate (R01786, EC 2.7.1.2). Catalysed by glucokinase: glk.
- D-Glucose 1-phosphate <=> alpha-D-Glucose 6-phosphate (R00959, EC 5.4.2.2). Catalysed by phosphoglucomutase: pgcA (BMQ_0533).
- Butanal <=> Butanoyl-CoA. Butanal + CoA + NAD+ <=> Butanoyl-CoA + NADH + H+ (R01172, EC 1.2.1.10). Catalysed by acetaldehyde dehydrogenase (acetylating): eutE; acetaldehyde dehydrogenase: mhpF.
- Butanoyl-CoA <=> Crotonoyl-CoA. Butanoyl-CoA + FAD <=> FADH2 + Crotonoyl-CoA (R01175, EC 1.3.8.1). Catalysed by butyryl-CoA dehydrogenase: acdA (BMQ_5182).
- myo-Inositol <=> 2,4,6/3,5-Pentahydroxycyclohexanone. myo-Inositol + NAD+ <=> 2,4,6/3,5-Pentahydroxycyclohexanone + NADH + H+ (R01183, EC 1.1.1.18). Catalysed by myo-inositol 2-dehydrogenase / D-chiro-inositol 1-dehydrogenase: iolG (BMQ_0488), iolG (BMQ_3466), BMQ_pBM70037.
- 2,4,6/3,5-Pentahydroxycyclohexanone <=> 3D-3,5/4-Trihydroxycyclohexane-1,2-dione. 2,4,6/3,5-Pentahydroxycyclohexanone <=> 3D-3,5/4-Trihydroxycyclohexane-1,2-dione + H2O (R02782, EC 4.2.1.44). Catalysed by inosose dehydratase: BMQ_0492, BMQ_1774, BMQ_3477, BMQ_pBM70036.
- 3D-3,5/4-Trihydroxycyclohexane-1,2-dione <=> 5-Deoxy-D-glucuronate. 3D-3,5/4-Trihydroxycyclohexane-1,2-dione + H2O <=> 5-Deoxy-D-glucuronate (R08603, EC 3.7.1.22). Catalysed by 3D-(3,5/4)-trihydroxycyclohexane-1,2-dione acylhydrolase (decyclizing): iolD (BMQ_0491), iolD (BMQ_3471).
- 5-Deoxy-D-glucuronate <=> 2-Deoxy-5-keto-D-gluconic acid (R08503, EC 5.3.1.30). Catalysed by 5-deoxy-glucuronate isomerase: iolB (BMQ_0494), iolB (BMQ_3470).
- 2-Deoxy-5-keto-D-gluconic acid <=> 2-Deoxy-5-keto-D-gluconic acid 6-phosphate. 2-Deoxy-5-keto-D-gluconic acid + ATP <=> 2-Deoxy-5-keto-D-gluconic acid 6-phosphate + ADP (R05661, EC 2.7.1.92). Catalysed by 5-dehydro-2-deoxygluconokinase: iolC (BMQ_0489), iolC (BMQ_3469).
- 2-Deoxy-5-keto-D-gluconic acid 6-phosphate <=> Glycerone phosphate. 2-Deoxy-5-keto-D-gluconic acid 6-phosphate <=> 3-Oxopropanoate + Glycerone phosphate (R05378, EC 4.1.2.29). Catalysed by 6-phospho-5-dehydro-2-deoxy-D-gluconate aldolase: fba (BMQ_3474).
- Benzoyl phosphate <=> Benzoate. Benzoyl phosphate + H2O <=> Benzoate + Orthophosphate (R01421, EC 3.6.1.7). Catalysed by acylphosphatase: BMQ_2209.
- D-Glucuronate <=> D-Fructuronate (R01482, EC 5.3.1.12). Catalysed by glucuronate isomerase: uxaC.
- L-Homoserine <=> O-Phospho-L-homoserine. ATP + L-Homoserine <=> ADP + O-Phospho-L-homoserine (R01771, EC 2.7.1.39). Catalysed by homoserine kinase: thrB (BMQ_4974).
- O-Phospho-L-homoserine <=> L-Threonine. O-Phospho-L-homoserine + H2O <=> L-Threonine + Orthophosphate (R01466, EC 4.2.3.1). Catalysed by threonine synthase: thrC (BMQ_3409), thrC (BMQ_4975), thrC (BMQ_pBM70033).
- L-Homoserine <=> L-Aspartate 4-semialdehyde. L-Homoserine + NAD+ <=> L-Aspartate 4-semialdehyde + NADH + H+ (R01773, EC 1.1.1.3). Catalysed by homoserine dehydrogenase: hom (BMQ_4976).
- L-Homoserine <=> L-Aspartate 4-semialdehyde. L-Homoserine + NADP+ <=> L-Aspartate 4-semialdehyde + NADPH + H+ (R01775, EC 1.1.1.3). Catalysed by homoserine dehydrogenase: hom.
- L-Homoserine <=> O-Succinyl-L-homoserine. Succinyl-CoA + L-Homoserine <=> CoA + O-Succinyl-L-homoserine (R01777, EC 2.3.1.46). Catalysed by homoserine O-succinyltransferase/O-acetyltransferase: metA (BMQ_1981).
- (S)-Lactate <=> Pyruvate. (S)-Lactate + NAD+ <=> Pyruvate + NADH + H+ (R00703, EC 1.1.1.27). Catalysed by L-lactate dehydrogenase: ldh (BMQ_0521).
- 4-Hydroxyphenylacetate <=> 3,4-Dihydroxyphenylacetate. 4-Hydroxyphenylacetate + Oxygen + NADH + H+ <=> 3,4-Dihydroxyphenylacetate + NAD+ + H2O (R02698, EC 1.14.14.9). Catalysed by 4-hydroxyphenylacetate 3-monooxygenase: hpaB (BMQ_2417); anthranilate 3-monooxygenase (FAD) / 4-hydroxyphenylacetate 3-monooxygenase: hpaB (BMQ_3596); FAD reductase [NAD(P)H]: BMQ_3594.
- N-Succinyl-LL-2,6-diaminoheptanedioate <=> LL-2,6-Diaminoheptanedioate. N-Succinyl-LL-2,6-diaminoheptanedioate + H2O <=> Succinate + LL-2,6-Diaminoheptanedioate (R02734, EC 3.5.1.18). Catalysed by succinyl-diaminopimelate desuccinylase: ytjP (BMQ_4841).
- LL-2,6-Diaminoheptanedioate <=> meso-2,6-Diaminoheptanedioate (R02735, EC 5.1.1.7). Catalysed by diaminopimelate epimerase: dapF (BMQ_4969).
- meso-2,6-Diaminoheptanedioate <=> L-Lysine. meso-2,6-Diaminoheptanedioate <=> L-Lysine + CO2 (R00451, EC 4.1.1.20). Catalysed by diaminopimelate decarboxylase: lysA (BMQ_2347), lysA (BMQ_4383).
- D-Fructose <=> D-Fructose 1-phosphate. Protein N(pi)-phospho-L-histidine + D-Fructose <=> Protein histidine + D-Fructose 1-phosphate (R03232, EC 2.7.1.202). Catalysed by fructose PTS system EIIBC or EIIC component: fruA (BMQ_2132).
- 2-Carboxy-2,5-dihydro-5-oxofuran-2-acetate <=> 2-Oxo-2,3-dihydrofuran-5-acetate. 2-Carboxy-2,5-dihydro-5-oxofuran-2-acetate <=> 2-Oxo-2,3-dihydrofuran-5-acetate + CO2 (R03470, EC 4.1.1.44). Catalysed by 4-carboxymuconolactone decarboxylase: BMQ_3599, BMQ_3614, BMQ_3661.
- D-Allose 6-phosphate <=> D-Allulose 6-phosphate (R09030, EC 5.3.1.6). Catalysed by ribose 5-phosphate isomerase B: rpiB.
- 3-Hydroxy-3-(4-methylpent-3-en-1-yl)glutaryl-CoA <=> 7-Methyl-3-oxo-6-octenoyl-CoA. 3-Hydroxy-3-(4-methylpent-3-en-1-yl)glutaryl-CoA <=> 7-Methyl-3-oxo-6-octenoyl-CoA + Acetate (R08090, EC 4.1.3.4). Catalysed by hydroxymethylglutaryl-CoA lyase: BMQ_4408.
- 7-Methyl-3-oxo-6-octenoyl-CoA <=> 5-Methylhex-4-enoyl-CoA + Acetyl-CoA. 7-Methyl-3-oxo-6-octenoyl-CoA + CoA <=> 5-Methylhex-4-enoyl-CoA + Acetyl-CoA (R08091, EC 2.3.1.16). Catalysed by acetyl-CoA acyltransferase: fadA.
- 5-Methyl-3-oxo-4-hexenoyl-CoA <=> 3-Methylcrotonyl-CoA. 5-Methyl-3-oxo-4-hexenoyl-CoA + CoA <=> 3-Methylcrotonyl-CoA + Acetyl-CoA (R08095, EC 2.3.1.16). Catalysed by acetyl-CoA acyltransferase: fadA.
- 2-Aminoethylphosphonate <=> Phosphonoacetaldehyde. 2-Aminoethylphosphonate + Pyruvate <=> Phosphonoacetaldehyde + L-Alanine (R04152, EC 2.6.1.37). Catalysed by 2-aminoethylphosphonate-pyruvate transaminase: BMQ_0786, phnW (BMQ_3212).
- O-Phospho-L-serine <=> 3-Phosphonooxypyruvate. O-Phospho-L-serine + 2-Oxoglutarate <=> 3-Phosphonooxypyruvate + L-Glutamate (R04173, EC 2.6.1.52). Catalysed by phosphoserine aminotransferase: serC (BMQ_0585).
- 2,3,4,5-Tetrahydrodipicolinate <=> (2S,4S)-4-Hydroxy-2,3,4,5-tetrahydrodipicolinate. 2,3,4,5-Tetrahydrodipicolinate + NAD+ + H2O <=> (2S,4S)-4-Hydroxy-2,3,4,5-tetrahydrodipicolinate + NADH + H+ (R04198, EC 1.17.1.8). Catalysed by 4-hydroxy-tetrahydrodipicolinate reductase: dapB (BMQ_1384).
- 2,3,4,5-Tetrahydrodipicolinate <=> (2S,4S)-4-Hydroxy-2,3,4,5-tetrahydrodipicolinate. 2,3,4,5-Tetrahydrodipicolinate + NADP+ + H2O <=> (2S,4S)-4-Hydroxy-2,3,4,5-tetrahydrodipicolinate + NADPH + H+ (R04199, EC 1.17.1.8). Catalysed by 4-hydroxy-tetrahydrodipicolinate reductase: dapB.
- N-Succinyl-LL-2,6-diaminoheptanedioate <=> N-Succinyl-2-L-amino-6-oxoheptanedioate. N-Succinyl-LL-2,6-diaminoheptanedioate + 2-Oxoglutarate <=> N-Succinyl-2-L-amino-6-oxoheptanedioate + L-Glutamate (R04475, EC 2.6.1.17). Catalysed by acetylornithine/N-succinyldiaminopimelate aminotransferase: argD (BMQ_0680).
- 3-Sulfocatechol <=> 2-Hydroxymuconate. 3-Sulfocatechol + Oxygen + H2O <=> 2-Hydroxymuconate + Sulfite (R07795, EC 1.13.11.2). Catalysed by catechol 2,3-dioxygenase: BMQ_3977.
- Parathion <=> Paraoxon. Parathion + [Reduced NADPH---hemoprotein reductase] + Oxygen <=> Paraoxon + [Oxidized NADPH---hemoprotein reductase] + Sulfur + H2O (R05259, EC 1.14.14.1). Catalysed by cytochrome P450 / NADPH-cytochrome P450 reductase: BMQ_3237.
- Chloroacetaldehyde <=> Chloroacetic acid. Chloroacetaldehyde + NAD+ + H2O <=> Chloroacetic acid + NADH + H+ (R05286, EC 1.2.1.3). Catalysed by aldehyde dehydrogenase (NAD+): BMQ_1564, ycbD, BMQ_2140, BMQ_3373.
- Chloroacetic acid <=> Glycolate. Chloroacetic acid + H2O <=> Glycolate + Hydrochloric acid (R05287, EC 3.8.1.2). Catalysed by 2-haloacid dehalogenase: had (BMQ_1007), BMQ_1551.
- trans-3-Chloro-2-propene-1-ol <=> trans-3-Chloroallyl aldehyde. trans-3-Chloro-2-propene-1-ol + NAD+ <=> trans-3-Chloroallyl aldehyde + NADH + H+ (R05233, EC 1.1.1.1). Catalysed by S-(hydroxymethyl)glutathione dehydrogenase / alcohol dehydrogenase: BMQ_0823, BMQ_1767.
- trans-3-Chloroallyl aldehyde <=> trans-3-Chloroacrylic acid. trans-3-Chloroallyl aldehyde + H2O <=> trans-3-Chloroacrylic acid + 2 H+ (R05237, EC 1.2.1.3). Catalysed by aldehyde dehydrogenase (NAD+): BMQ_1564, ycbD, BMQ_2140, BMQ_3373.
- cis-3-Chloro-2-propene-1-ol <=> cis-3-Chloroallyl aldehyde. cis-3-Chloro-2-propene-1-ol + NAD+ <=> cis-3-Chloroallyl aldehyde + NADH + H+ (R05234, EC 1.1.1.1). Catalysed by S-(hydroxymethyl)glutathione dehydrogenase / alcohol dehydrogenase: BMQ_0823, BMQ_1767.
- cis-3-Chloroallyl aldehyde <=> cis-3-Chloroacrylic acid. cis-3-Chloroallyl aldehyde + H2O <=> cis-3-Chloroacrylic acid + 2 H+ (R05238, EC 1.2.1.3). Catalysed by aldehyde dehydrogenase (NAD+): BMQ_1564, ycbD, BMQ_2140, BMQ_3373.
- 3-Vinylcatechol <=> 2-Hydroxy-6-oxoocta-2,4,7-trienoate. 3-Vinylcatechol + Oxygen <=> 2-Hydroxy-6-oxoocta-2,4,7-trienoate (R05404, EC 1.13.11.2). Catalysed by catechol 2,3-dioxygenase: BMQ_3977.
- Phenylacetaldehyde <=> Phenylacetic acid. Phenylacetaldehyde + NAD+ + H2O <=> Phenylacetic acid + NADH + H+ (R02536, EC 1.2.1.39). Catalysed by phenylacetaldehyde dehydrogenase: BMQ_2038.
- Benzoylacetyl-CoA <=> Benzoyl-CoA. Benzoylacetyl-CoA + CoA <=> Benzoyl-CoA + Acetyl-CoA (R05506, EC 2.3.1.16). Catalysed by acetyl-CoA acyltransferase: fadA.
- 4-Chlorocatechol <=> 5-Chloro-2-hydroxymuconic semialdehyde. 4-Chlorocatechol + Oxygen <=> 5-Chloro-2-hydroxymuconic semialdehyde (R05406, EC 1.13.11.2). Catalysed by catechol 2,3-dioxygenase: BMQ_3977.
- 1-Hydroxymethylnaphthalene <=> 1-Naphthaldehyde. 1-Hydroxymethylnaphthalene + NAD+ <=> 1-Naphthaldehyde + NADH + H+ (R06917, EC 1.1.1.1). Catalysed by S-(hydroxymethyl)glutathione dehydrogenase / alcohol dehydrogenase: BMQ_0823, BMQ_1767.
- (2-Naphthyl)methanol <=> 2-Naphthaldehyde. (2-Naphthyl)methanol + NAD+ <=> 2-Naphthaldehyde + NADH + H+ (R06927, EC 1.1.1.1). Catalysed by S-(hydroxymethyl)glutathione dehydrogenase / alcohol dehydrogenase: BMQ_0823, BMQ_1767.
- 2-Phenylacetamide <=> Phenylacetic acid. 2-Phenylacetamide + H2O <=> Phenylacetic acid + Ammonia (R02540, EC 3.5.1.4). Catalysed by amidase: gatA.
- 3-Hydroxy-5-oxohexanoate <=> 3-Hydroxy-5-oxohexanoyl-CoA. 3-Hydroxy-5-oxohexanoate + Acetyl-CoA <=> 3-Hydroxy-5-oxohexanoyl-CoA + Acetate (R07832, EC 2.8.3.8). Catalysed by acetate CoA/acetoacetate CoA-transferase alpha subunit: BMQ_4044; acetate CoA/acetoacetate CoA-transferase beta subunit: BMQ_4043.
- Benzamide <=> Benzoate. Benzamide + H2O <=> Benzoate + Ammonia (R05590, EC 3.5.1.4). Catalysed by amidase: gatA.
- Trinitrotoluene <=> 4-Hydroxylamino-2,6-dinitrotoluene. Trinitrotoluene + 2 NADPH + 2 H+ <=> 4-Hydroxylamino-2,6-dinitrotoluene + 2 NADP+ + H2O (R08014, EC 1.-.-.-). Catalysed by N-ethylmaleimide reductase: BMQ_3113.
- Trinitrotoluene <=> 4-Hydroxylamino-2,6-dinitrotoluene. Trinitrotoluene + 2 NADH + 2 H+ <=> 4-Hydroxylamino-2,6-dinitrotoluene + 2 NAD+ + H2O (R08017, EC 1.-.-.-). Catalysed by N-ethylmaleimide reductase: BMQ_3113.
- Trinitrotoluene <=> 2-Hydroxylamino-4,6-dinitrotoluene. Trinitrotoluene + 2 NADH + 2 H+ <=> 2-Hydroxylamino-4,6-dinitrotoluene + 2 NAD+ + H2O (R08042, EC 1.-.-.-). Catalysed by N-ethylmaleimide reductase: BMQ_3113.
- L-Fucose <=> L-Fucono-1,5-lactone. L-Fucose + NAD+ <=> L-Fucono-1,5-lactone + NADH + H+ (R08926, EC 1.1.1.122). Catalysed by D-threo-aldose 1-dehydrogenase: BMQ_3843.
- 1D-chiro-Inositol <=> 1-Keto-D-chiro-inositol. 1D-chiro-Inositol + NAD+ <=> 1-Keto-D-chiro-inositol + NADH + H+ (R09951, EC 1.1.1.369). Catalysed by myo-inositol 2-dehydrogenase / D-chiro-inositol 1-dehydrogenase: iolG, BMQ_pBM70037.
- 1-Keto-D-chiro-inositol <=> 2,4,6/3,5-Pentahydroxycyclohexanone (R09952, EC 5.3.99.11). Catalysed by 2-keto-myo-inositol isomerase: iolI (BMQ_3475).
- scyllo-Inositol <=> 2,4,6/3,5-Pentahydroxycyclohexanone. scyllo-Inositol + NADP+ <=> 2,4,6/3,5-Pentahydroxycyclohexanone + NADPH + H+ (R09954, EC 1.1.1.371, 1.1.1.-). Catalysed by scyllo-inositol 2-dehydrogenase (NADP+): BMQ_2694; scyllo-inositol 2-dehydrogenase (NADP+): BMQ_0983.
- Methanesulfonic acid <=> Sulfite. Methanesulfonic acid + Reduced FMN + Oxygen <=> FMN + Sulfite + H2O + Formaldehyde (R10206, EC 1.14.14.34, 1.14.14.5). Catalysed by FMN reductase: BMQ_2061, ssuE (BMQ_4714); alkanesulfonate monooxygenase: BMQ_0872, BMQ_2883, ssuD (BMQ_4713).
- 3,24-Dioxocholest-4-en-26-oyl-CoA <=> 3-Oxochol-4-en-24-oyl-CoA. 3,24-Dioxocholest-4-en-26-oyl-CoA + CoA <=> 3-Oxochol-4-en-24-oyl-CoA + Propanoyl-CoA (R13467, EC 2.3.1.16). Catalysed by acetyl-CoA acyltransferase: fadA.
- 3,22-Dioxochol-4-en-24-oyl-CoA <=> 3-Oxopregnene-20-carboxyl-CoA. 3,22-Dioxochol-4-en-24-oyl-CoA + CoA <=> 3-Oxopregnene-20-carboxyl-CoA + Acetyl-CoA (R13471, EC 2.3.1.16). Catalysed by acetyl-CoA acyltransferase: fadA.
- 3-[(3aS,4S,5R,7aS)-5-Hydroxy-7a-methyl-1-oxooctahydro-1H-inden-4-yl]-3-oxopropanoyl-CoA <=> (3aS,4S,5R,7aS)-5-Hydroxy-7a-methyl-1-oxooctahydro-1H-indene-4-carboxyl-CoA + Acetyl-CoA. 3-[(3aS,4S,5R,7aS)-5-Hydroxy-7a-methyl-1-oxooctahydro-1H-inden-4-yl]-3-oxopropanoyl-CoA + CoA <=> (3aS,4S,5R,7aS)-5-Hydroxy-7a-methyl-1-oxooctahydro-1H-indene-4-carboxyl-CoA + Acetyl-CoA (R13479, EC 2.3.1.16). Catalysed by acetyl-CoA acyltransferase: fadA.
- 9-Carboxy-6-methyl-3,7-dioxononanoyl-CoA <=> 7-Carboxy-4-methyl-5-oxoheptanoyl-CoA. 9-Carboxy-6-methyl-3,7-dioxononanoyl-CoA + CoA <=> 7-Carboxy-4-methyl-5-oxoheptanoyl-CoA + Acetyl-CoA (R13483, EC 2.3.1.16). Catalysed by acetyl-CoA acyltransferase: fadA.

Other genes on the map
- BMQ_3326: luciferase-like monooxygenase [K17228; EC 1.14.14.35]

Modules complete in this genome
- Formaldehyde assimilation, ribulose monophosphate pathway (M00345)
- Pentose phosphate pathway (Pentose phosphate cycle) (M00004)
- Pentose phosphate pathway, oxidative phase, glucose-6P => ribulose-5P (M00006)
- Pentose phosphate pathway, non-oxidative phase, fructose-6P => ribose-5P (M00007)
- Assimilatory sulfate reduction, sulfate => H2S (M00176)
- Assimilatory nitrate reduction, nitrate => ammonia (M00531)
- Catechol meta-cleavage, catechol => acetyl-CoA / 4-methylcatechol => propanoyl-CoA (M00569)
- Phosphate acetyltransferase-acetate kinase pathway, acetyl-CoA => acetate (M00579)
- Pentose phosphate pathway, archaea, fructose-6P => ribose-5P (M00580)
- CAM (Crassulacean acid metabolism), dark (M00168)
